A KEGG organism pathway
Organism: Cycloclasticus sp. PY97N (Prokaryotes > Bacteria > other Gammaproteobacteria > Cycloclasticus)
Projected from a reference pathway through KEGG orthologs, so not all of it need apply to this organism.
Only part of this genome's gene assignments is listed here.

Reactions
- Acetyl-CoA => Malonyl-CoA. ATP + Acetyl-CoA + HCO3- <=> ADP + Orthophosphate + Malonyl-CoA (R00742, EC 6.4.1.2). Catalysed by acetyl-CoA carboxylase, biotin carboxylase subunit: accC (CPC19_03545); acetyl-CoA carboxylase carboxyl transferase subunit alpha: CPC19_07575; acetyl-CoA carboxylase carboxyl transferase subunit beta: CPC19_07285; acetyl-CoA carboxylase biotin carboxyl carrier protein: accB (CPC19_03550).
- Succinate <=> Fumarate. Quinone + Succinate <=> Hydroquinone + Fumarate (R02164, EC 1.3.5.1). Catalysed by succinate dehydrogenase flavoprotein subunit: CPC19_07385; succinate dehydrogenase iron-sulfur subunit: CPC19_07380; succinate dehydrogenase cytochrome b subunit: sdhC (CPC19_07395); succinate dehydrogenase membrane anchor subunit: sdhD (CPC19_07390).
- Acetoacetyl-CoA => Acetyl-CoA. 2 Acetyl-CoA <=> CoA + Acetoacetyl-CoA (R00238, EC 2.3.1.9). Catalysed by acetyl-CoA C-acetyltransferase: CPC19_06440, CPC19_10990.
- Pyruvate => Phosphoenolpyruvate. ATP + Pyruvate + H2O <=> AMP + Phosphoenolpyruvate + Orthophosphate (R00199, EC 2.7.9.2). Catalysed by pyruvate, water dikinase: CPC19_05295.
- Succinate => Succinyl-CoA. ATP + Succinate + CoA <=> ADP + Orthophosphate + Succinyl-CoA (R00405, EC 6.2.1.5). Catalysed by succinyl-CoA synthetase alpha subunit: CPC19_11635; succinyl-CoA synthetase beta subunit: CPC19_11640.
- Isocitrate => cis-Aconitate. Isocitrate <=> cis-Aconitate + H2O (R01900, EC 4.2.1.3). Catalysed by aconitate hydratase 2 / 2-methylisocitrate dehydratase: acnB (CPC19_07245).
- cis-Aconitate => Citrate. Citrate <=> cis-Aconitate + H2O (R01325, EC 4.2.1.3). Catalysed by aconitate hydratase 2 / 2-methylisocitrate dehydratase: acnB.
- 5,10-Methylenetetrahydrofolate => 5-Methyltetrahydrofolate. 5-Methyltetrahydrofolate + NAD+ <=> 5,10-Methylenetetrahydrofolate + NADH + H+ (R07168, EC 1.5.1.54). Catalysed by methylenetetrahydrofolate reductase (NADH): metF (CPC19_02015).
- Acetate => Acetyl-CoA. ATP + Acetate + CoA <=> AMP + Diphosphate + Acetyl-CoA (R00235, EC 6.2.1.1). Catalysed by acetyl-CoA synthetase: CPC19_05130, acs (CPC19_10265).

This pathway is Carbon fixation pathways in prokaryotes - Cycloclasticus sp. PY97N.
KEGG pathway cyy00720
Class: Metabolism > Energy metabolism

Carbon fixation is an important pathway for autotrophs living in various environments. Plants and cyanobacteria fix CO2 as organic compounds using solar energy mainly by the reductive pentose phosphate cycle (also called Calvin cycle, Calvin-Benson cycle, or Calvin-Benson-Bassham cycle). There are, at least, five additional carbon fixation pathways known to exist in autotrophic bacteria and archaea, which differ in reducing compounds, energy source, and oxygen sensitivity of enzymes. (i) The reductive citric acid cycle (Arnon-Buchanan cycle) is found in microaerophiles and anaerobes, such as green sulfur bacteria. In one complete turn of this cycle, four molecules of CO2 are fixed by the enzymes that are sensitive to oxygen, resulting in the production of one molecule of oxaloacetate, which is itself an intermediate of the cycle. (ii) The reductive acetyl-CoA pathway (Wood-Ljungdahl pathway) is found in strictly anaerobic bacteria and archaea (Proteobacteria, Planctomycetes, Spirochaetes, and Euryarchaeota), some of which are methane-forming. A bifunctional enzyme, carbon monoxide dehydrogenase/acetyl-CoA synthase, catalyzes the reactions from CO2 to CO and from CO2 to a methyl group, and then to generate acetyl-CoA. (iii) The 3-hydroxypropionate bicycle is found in some green non-sulphur bacteria of the family Chloroflexaceae. In one complete turn of this bicycle, three molecules of bicarbonate are converted into one molecule of pyruvate. In addition, this bicycle provides the secondary benefit of useful intermediates for biosynthesis: acetyl-CoA, glyoxylate, and succinyl-CoA. (iv) The hydroxypropionate-hydroxybutyrate cycle is found in aerobic Crenarchaeota, Acidianus, Metallosphaera, and Sulfolobales. Some of the intermediates and the carboxylation reactions are the same as in the 3-hydroxypropionate bicycle. One complete turn of this cycle generates two molecules of acetyl-CoA, one of which is reutilized in the the cycle and the other is removed for cell material biosynthesis. (v) The dicarboxylate-hydroxybutyrate cycle was named after its intermediates: succinate (a kind of dicarboxylate) and hydroxybutyrate. This cycle has been found only in Ignicoccus hospitals, a strictly anaerobic hyperthermophilic archaea. Recent genome study suggests that this cycle may exist in Desulfurococcales (to which Ignicoccus belongs) and Thermoproteales (a taxon close to the origin of archaea). The first half of the cycle, from acetyl-CoA to succinate-CoA, corresponds to the reductive citric acid cycle and the latter half of the cycle, from succinate-CoA to two molecules of acetyl-CoA, corresponds to the hydroxypropionate-hydroxybutyrate cycle.
